One subsystem of Path2Models BMID000000142663, a genome-scale metabolic model of Glaciecola psychrophila 170: 4 reactions and 6 genes.
The model assigns no subsystems; reactions are grouped by the KEGG pathway of their KEGG reaction, so a group may be only a fragment of its pathway. Arrows are two-way because the pipeline did not curate directions.

reaction | equation | compartment | EC | gene rule | PMID
Donor:hydrogen-peroxide oxidoreductase | 4-hydroxycinnamyl alcohol ⇌ p-hydroxyphenyl lignin | intracellular | 1.11.1.21, 1.11.1.7 | C427_1211 | -
Donor:hydrogen-peroxide oxidoreductase | coniferol ⇌ guaiacyl lignin | intracellular | 1.11.1.21, 1.11.1.7 | C427_1211 | -
Donor:hydrogen-peroxide oxidoreductase | sinapyl alcohol ⇌ syringal lignin | intracellular | 1.11.1.21, 1.11.1.7 | C427_1211 | -
beta-D-Glucosyl-2-coumarinate glucohydrolase | H2O + cis-beta-D-glucosyl-2-hydroxycinnamate ⇌ cis-2-coumarate + D-glucopyranose | intracellular | 3.2.1.21 | C427_1114 or C427_1115 or C427_1401 or C427_3394 or C427_3396 | -

Subsystem: Phenylpropanoid biosynthesis